Pentose phosphate pathway in Escherichia coli O176:H45 (genome 2810408.4)
Subsystem of BiGGr 2810408_4, a genome-scale metabolic model of Escherichia coli O176:H45 (genome 2810408.4). It holds 12 reactions and 13 genes.
The model file names no subsystems; reactions are grouped by the subsystem or pathway that their identifiers have in BiGG, VMH, KEGG or MetaCyc, so a group may be only a fragment of its pathway.

1. glucose 6-phosphate dehydrogenase, EC 1.1.1.363, 1.1.1.49
   D-glucopyranose 6-phosphate(2-) + NADP(3-) ⇌ 6-O-phosphonato-D-glucono-1,5-lactone(2-) + hydron + NADPH(4-)  (cytosol)
   Genes: GBDBDDFG_01915

2. 6-phosphogluconolactonase, EC 3.1.1.31
   6-O-phosphonato-D-glucono-1,5-lactone(2-) + water → 6-phosphonatooxy-D-gluconate + hydron  (cytosol)
   Genes: GBDBDDFG_03041

3. 6-phosphogluconate dehydratase, EC 4.2.1.12
   6-phosphonatooxy-D-gluconate → 2-dehydro-3-deoxy-6-phosphonato-D-gluconate(3-) + water  (cytosol)
   Genes: GBDBDDFG_01916

4. 2-dehydro-3-deoxy-phosphogluconate aldolase, EC 4.1.2.14, 4.1.2.55
   2-dehydro-3-deoxy-6-phosphonato-D-gluconate(3-) → glyceraldehyde 3-phosphate(2-) + pyruvate  (cytosol)
   Genes: GBDBDDFG_01917

5. transaldolase, EC 2.2.1.2
   glyceraldehyde 3-phosphate(2-) + sedoheptulose 7-phosphate(2-) ⇌ D-erythrose 4-phosphate(2-) + beta-D-fructofuranose 6-phosphate(2-)  (cytosol)
   Genes: GBDBDDFG_03757 or GBDBDDFG_01251

6. Sedoheptulose 1,7-bisphosphate D-glyceraldehyde-3-phosphate-lyase, EC 4.1.2, 4.1.2.13
   sedoheptulose 1,7-bisphosphate(4-) ⇌ glycerone phosphate(2-) + D-erythrose 4-phosphate(2-)  (cytosol)
   Genes: GBDBDDFG_00822

7. transketolase, EC 2.2.1.1
   D-erythrose 4-phosphate(2-) + D-xylulose 5-phosphate(2-) ⇌ beta-D-fructofuranose 6-phosphate(2-) + glyceraldehyde 3-phosphate(2-)  (cytosol)
   Genes: GBDBDDFG_00813 or GBDBDDFG_01250

8. transketolase, EC 2.2.1.1
   D-ribofuranose 5-phosphate(2-) + D-xylulose 5-phosphate(2-) ⇌ glyceraldehyde 3-phosphate(2-) + sedoheptulose 7-phosphate(2-)  (cytosol)
   Genes: GBDBDDFG_00813 or GBDBDDFG_01250

9. phosphofructokinase (s7p), EC 2.7.1, 2.7.1.11
   ATP(4-) + sedoheptulose 7-phosphate(2-) → ADP(3-) + hydron + sedoheptulose 1,7-bisphosphate(4-)  (cytosol)
   Genes: GBDBDDFG_04216

10. phosphogluconate dehydrogenase, EC 1.1.1.351, 1.1.1.44
   6-phosphonatooxy-D-gluconate + NADP(3-) → carbon dioxide + NADPH(4-) + D-ribulose 5-phosphate(2-)  (cytosol)
   Genes: GBDBDDFG_01701

11. ribulose 5-phosphate 3-epimerase, EC 5.1.3.1
   D-ribulose 5-phosphate(2-) ⇌ D-xylulose 5-phosphate(2-)  (cytosol)
   Genes: GBDBDDFG_00319

12. ribose-5-phosphate isomerase, EC 5.3.1.6
   D-ribofuranose 5-phosphate(2-) ⇌ D-ribulose 5-phosphate(2-)  (cytosol)
   Genes: GBDBDDFG_00833

Genes: GBDBDDFG_04216, GBDBDDFG_01917, GBDBDDFG_03041, GBDBDDFG_00319, GBDBDDFG_03757, GBDBDDFG_01251, GBDBDDFG_00813, GBDBDDFG_01250, GBDBDDFG_01916, GBDBDDFG_01701, GBDBDDFG_01915, GBDBDDFG_00822, GBDBDDFG_00833